Cysteine and methionine metabolism in Bacteroidales bacterium UBA1458
Subsystem of 1950410.0 (lanl/friendlyNets), a genome-scale metabolic model of Bacteroidales bacterium UBA1458. It holds 10 reactions and 12 genes.
The model file names no subsystems; reactions are grouped by the subsystem or pathway that their identifiers have in BiGG, VMH, KEGG or MetaCyc, so a group may be only a fragment of its pathway.

1. acetyl-CoA:L-serine O-acetyltransferase (rxn00423_c0), EC 2.3.1.30
   Acetyl-CoA + L-Serine -> CoA + O-Acetyl-L-serine  (cytosol)
   Genes: MDA3822927.1

2. O3-acetyl-L-serine:hydrogen-sulfide 2-amino-2-carboxyethyltransferase (rxn00649_c0), EC 2.5.1.47, 2.5.1.65
   H2S + O-Acetyl-L-serine -> Acetate + L-Cysteine  (cytosol)
   Genes: MDA3822926.1

3. L-Cysteine hydrogen-sulfide-lyase (deaminating; pyruvate-forming) (rxn00566_c0), EC 4.1.99.1, 4.4.1.1, 4.4.1.28
   H2O + L-Cysteine -> NH3 + Pyruvate + H+ + H2S  (cytosol)
   Genes: MDA3823041.1

4. L-Cysteine:2-oxoglutarate aminotransferase (rxn00647_c0), EC 2.6.1.1, 2.6.1.3
   2-Oxoglutarate + L-Cysteine <-> Mercaptopyruvate + L-Glutamate  (cytosol)
   Genes: MDA3822696.1 or MDA3823045.1

5. S-methyl-5'-thioadenosine:phosphate S-methyl-5-thio-alpha-D-ribosyl-transferase (rxn01022_c0), EC 2.4.2.28
   5-Methylthioadenosine + Phosphate <-> methylthioribose-1-phosphate + Adenine  (cytosol)
   Genes: MDA3821958.1

6. S-Adenosyl-L-homocysteine hydrolase (rxn00141_c0), EC 3.3.1.1
   S-Adenosyl-homocysteine + H2O <-> Homocysteine + Adenosine  (cytosol)
   Genes: MDA3823393.1

7. 5-Methyltetrahydrofolate:L-homocysteine S-methyltransferase (rxn00693_c0), EC 2.1.1.13
   Homocysteine + 5-Methyltetrahydrofolate <-> L-Methionine + Tetrahydrofolate  (cytosol)
   Genes: MDA3821531.1 or MDA3821575.1 or MDA3823443.1

8. L-methionine:oxidized-thioredoxin S-oxidoreductase (rxn06077_c0), EC 1.8.4.13, 1.8.4.14
   L-Methionine + H2O + trdox <-> L-Methionine S-oxide + trdrd  (cytosol)
   Genes: MDA3823161.1

9. ATP:L-methionine S-adenosyltransferase (rxn00126_c0), EC 2.5.1.6
   H2O + ATP + L-Methionine -> Phosphate + PPi + S-Adenosyl-L-methionine + H+  (cytosol)

10. Succinyl-CoA:L-homoserine O-succinyltransferase (rxn01304_c0), EC 2.3.1.46
   L-Homoserine + Succinyl-CoA -> O-Succinyl-L-homoserine + CoA  (cytosol)
   Genes: MDA3824215.1